One subsystem of AGORA2 Streptococcus mutans 15JP3, a genome-scale metabolic model of Streptococcus mutans 15JP3, version 2.01: 131 reactions and 35 genes.

reaction | equation | compartment | EC | gene rule | PMID
14-methyl-hexa-decanoyl-ACP[acyl-carrier-protein] transferase | 14-methyl-hexa-decanoyl-ACP + Coenzyme A <=> acyl carrier protein + fa12coa,Anteiso-C17:0 CoA Anteisoheptadecanoyl-CoA | cytosol | 2.3.1.180 | WP_002271043.1 or SMU20_RS07440 | -
2-methylbutanoyl-CoA[acyl-carrier-protein] transferase | 2-methylbutanoyl-CoA(4-) + acyl carrier protein <=> 2-methylbutanoyl-ACP,2-methylbutyryl-ACP + Coenzyme A | cytosol | 2.3.1.180 | WP_002271043.1 or SMU20_RS07440 | -
12-methyl-tetra-decanoyl-ACP[acyl-carrier-protein] transferase | 12-methyl-tetra-decanoyl-ACP + Coenzyme A <=> acyl carrier protein + fa4coa,Anteiso-C15:0 CoA Anteisopentadecanoyl-CoA | cytosol | 2.3.1.180 | SMU20_RS07440 or WP_002271043.1 | -
2-methylpropionyl-CoA[acyl-carrier-protein] transferase | acyl carrier protein + isobutyryl-CoA(4-) <=> 2-methylpropionyl-ACP,isobutyryl-ACP + Coenzyme A | cytosol | 2.3.1.180 | SMU20_RS07440 or WP_002271043.1 | -
14-methyl-pentadecanoyl-ACP[acyl-carrier-protein] transferase | 14-methyl-pentadecanoyl-ACP + Coenzyme A <=> acyl carrier protein + fa6coa,Iso-C16:0 CoA Isohexadecanoyl-CoA | cytosol | 2.3.1.180 | WP_002271043.1 or SMU20_RS07440 | -
15-methyl-hexa-decanoyl-ACP[acyl-carrier-protein] transferase | 15-methyl-hexa-decanoyl-ACP + Coenzyme A <=> acyl carrier protein + fa11coa, Iso-C17:0 CoA Isoheptadecanoyl-CoA | cytosol | 2.3.1.180 | SMU20_RS07440 or WP_002271043.1 | -
13-methyl-tetra-decanoyl-ACP[acyl-carrier-protein] transferase | 13-methyl-tetra-decanoyl-ACP + Coenzyme A <=> acyl carrier protein + fa3coa,Iso-C15:0 CoA Isopentadecanoyl-CoA | cytosol | 2.3.1.180 | SMU20_RS07440 or WP_002271043.1 | -
12-methyl-tridecanoyl-ACP[acyl-carrier-protein] transferase | 12-methyl-tridecanoyl-ACP + Coenzyme A <=> acyl carrier protein + fa1coa,Iso-C14:0 CoA Isotetradecanoyl-CoA | cytosol | 2.3.1.180 | WP_002271043.1 or SMU20_RS07440 | -
3-methylbutanoyl-CoA[acyl-carrier-protein] transferase | acyl carrier protein + Isovaleryl-CoA <=> 3-methylbutanoyl-ACP,isovaleryl-ACP + Coenzyme A | cytosol | 2.3.1.180 | SMU20_RS07440 or WP_002271043.1 | -
Malonyl CoAacyl carrier protein S malonyltransferase | acyl carrier protein + Malonyl-CoA => Coenzyme A + Malonyl-[acyl-carrier protein] | cytosol | - | WP_002271043.1 or SMU20_RS07440 | -
hexadecanoyl-ACP[acyl-carrier-protein] transferase | Coenzyme A + Palmitoyl-ACP (n-C16:0ACP) <=> acyl carrier protein + Palmitoyl-CoA (n-C16:0CoA) | cytosol | 2.3.1.180 | WP_002271043.1 or SMU20_RS07440 | -
stearyl-ACP[acyl-carrier-protein] transferase | Coenzyme A + Octadecanoyl-ACP (n-C18:0ACP) <=> acyl carrier protein + Stearoyl-CoA (n-C18:0CoA) | cytosol | 2.3.1.180 | SMU20_RS07440 or WP_002271043.1 | -
tetradecanoyl-ACP[acyl-carrier-protein] transferase | Coenzyme A + Myristoyl-ACP (n-C14:0ACP) <=> acyl carrier protein + Tetradecanoyl-CoA (n-C14:0CoA) | cytosol | 2.3.1.180 | SMU20_RS07440 or WP_002271043.1 | -
myristoyl-1-acylglycerol-3-phosphate O-acyltransferase | 1-tetradecanoyl-sn-glycerol 3-phosphate + Tetradecanoyl-CoA (n-C14:0CoA) => Coenzyme A + 1,2-ditetradecanoyl-sn-glycerol 3-phosphate | cytosol | 2.3.1.51 | SMU20_RS08145 or I6L88_RS06015 | -
CDP-diacylglycerol synthetase (n-C14:0) | CTP + proton + 1,2-ditetradecanoyl-sn-glycerol 3-phosphate => CDP-1,2-ditetradecanoylglycerol + Diphosphate | cytosol | 2.7.7.41 | SMU20_RS04390 or I6L88_RS00795 | -
Phosphatidylglycerol synthase (n-C14:0) | CDP-1,2-ditetradecanoylglycerol + Glycerol 3-phosphate => CMP + proton + Phosphatidylglycerophosphate (ditetradecanoyl, n-C14:0) | cytosol | 2.7.8.5 | pgsA or SMU20_RS03275 | -
phosphatidylglycerol phosphate phosphatase (n-C14:0) | Water + Phosphatidylglycerophosphate (ditetradecanoyl, n-C14:0) => Phosphatidylglycerol (ditetradecanoyl, n-C14:0) + hydrogenphosphate | cytosol | 3.1.3.27 | SMU20_RS02370 | -
myristoyl-cardiolipin synthase | 2 Phosphatidylglycerol (ditetradecanoyl, n-C14:0) <=> cardiolipin (tetratetradecanoyl, n-C14:0) + Glycerol | cytosol | 2.7.8.- | SMU20_RS06625 | -
palmitoyl-cardiolipin synthase | 2 Phosphatidylglycerol (dihexadecanoyl, n-C16:0) <=> cardiolipin (tetrahexadecanoyl, n-C16:0) + Glycerol | cytosol | 2.7.8.- | SMU20_RS06625 | -
stearoyl-cardiolipin synthase | 2 Phosphatidylglycerol (dioctadecanoyl, n-C18:0) <=> cardiolipin (tetraoctadecanoyl, n-C18:0) + Glycerol | cytosol | 2.7.8.- | SMU20_RS06625 | -
anteisopentadecanoyl-cardiolipin synthase | 2 Phosphatidylglycerol (12-methyl-tetradecanoyl, anteiso-C15) <=> cardiolipin (12-methyl-tetradecanoyl, anteiso-C15) + Glycerol | cytosol | 2.7.8.- | SMU20_RS06625 | -
anteisoheptadecanoyl-cardiolipin synthase | 2 Phosphatidylglycerol (14-methyl-hexadecanoyl, anteiso-C17) <=> cardiolipin (14-methyl-hexadecanoyl, anteiso-C17) + Glycerol | cytosol | 2.7.8.- | SMU20_RS06625 | -
isotetradecanoyl-cardiolipin synthase | 2 Phosphatidylglycerol (12-methyltridecanoyl, iso-C14) <=> cardiolipin (12-methyl-tridecanoyl, iso-C14) + Glycerol | cytosol | 2.7.8.- | SMU20_RS06625 | -
isopentadecanoyl-cardiolipin synthase | 2 Phosphatidylglycerol (13-methyltetradecanoyl, iso-C15) <=> cardiolipin (13-methyl-tetradecanoyl, iso-C15) + Glycerol | cytosol | 2.7.8.- | SMU20_RS06625 | -
isohexadecanoyl-cardiolipin synthase | 2 Phosphatidylglycerol (14-methylpentadecanoyl, iso-C16) <=> cardiolipin (14-methyl-pentadecanoyl, iso-C16) + Glycerol | cytosol | 2.7.8.- | SMU20_RS06625 | -
isoheptadecanoyl-cardiolipin synthase | 2 Phosphatidylglycerol (15-methyl-hexadecanoyl, iso-C17) <=> cardiolipin (15-methyl-hexadecanoyl, iso-C17) + Glycerol | cytosol | 2.7.8.- | SMU20_RS06625 | -
Glycerol dehydrogenase | Glycerol + Nicotinamide adenine dinucleotide => glycerone + proton + Nicotinamide adenine dinucleotide - reduced | cytosol | 1.1.1.6 | (SMU20_RS00235 or SMU20_RS02175 or I6L88_RS06615 or I6L88_RS03000) or (SMU20_RS02175 or SMU20_RS00235 or I6L88_RS06615 or I6L88_RS03000) | -
stearoyl-1-acylglycerol-3-phosphate O-acyltransferase | 1-octadecanoyl-sn-glycerol 3-phosphate + Stearoyl-CoA (n-C18:0CoA) => Coenzyme A + 1,2-dioctadecanoyl-sn-glycerol 3-phosphate | cytosol | 2.3.1.51 | I6L88_RS06015 or SMU20_RS08145 | -
CDP-diacylglycerol synthetase (n-C18:0) | CTP + proton + 1,2-dioctadecanoyl-sn-glycerol 3-phosphate => CDP-1,2-dioctadecanoylglycerol + Diphosphate | cytosol | 2.7.7.41 | SMU20_RS04390 or I6L88_RS00795 | -
Phosphatidylglycerol synthase (n-C18:0) | CDP-1,2-dioctadecanoylglycerol + Glycerol 3-phosphate => CMP + proton + Phosphatidylglycerophosphate (dioctadecanoyl, n-C18:0) | cytosol | 2.7.8.5 | SMU20_RS03275 or pgsA | -
phosphatidylglycerol phosphate phosphatase (n-C18:0) | Water + Phosphatidylglycerophosphate (dioctadecanoyl, n-C18:0) => Phosphatidylglycerol (dioctadecanoyl, n-C18:0) + hydrogenphosphate | cytosol | 3.1.3.27 | SMU20_RS02370 | -
Phosphatidylserine syntase (n-C18:0) | CDP-1,2-dioctadecanoylglycerol + L-serine => CMP + proton + phosphatidylserine (dioctadecanoyl, n-C18:0) | cytosol | 2.7.8.8 | - | -
Phosphatidylserine decarboxylase (n-C18:0) | proton + phosphatidylserine (dioctadecanoyl, n-C18:0) => Carbon dioxide + phosphatidylethanolamine (dioctadecanoyl, n-C18:0) | cytosol | 4.1.1.65 | - | -
Phosphatidate phosphatase (n-C18:0) | Water + 1,2-dioctadecanoyl-sn-glycerol 3-phosphate => 1,2-Diacyl-sn-glycerol (dioctadecanoyl, n-C18:0) + hydrogenphosphate | cytosol | 3.1.3.4 | - | -
diacylglycerol kinase (n-C18:0) | 1,2-Diacyl-sn-glycerol (dioctadecanoyl, n-C18:0) + ATP => ADP + proton + 1,2-dioctadecanoyl-sn-glycerol 3-phosphate | cytosol | 2.7.1.107 | SMU20_RS01860 or I6L88_RS02015 | -
palmitoyl-1-acylglycerol-3-phosphate O-acyltransferase | 1-hexadecanoyl-sn-glycerol 3-phosphate + Palmitoyl-CoA (n-C16:0CoA) => Coenzyme A + 1,2-dihexadecanoyl-sn-glycerol 3-phosphate | cytosol | 2.3.1.51 | SMU20_RS08145 or I6L88_RS06015 | -
CDP-diacylglycerol synthetase (n-C16:0) | CTP + proton + 1,2-dihexadecanoyl-sn-glycerol 3-phosphate => CDP-1,2-dihexadecanoylglycerol + Diphosphate | cytosol | 2.7.7.41 | I6L88_RS00795 or SMU20_RS04390 | -
Phosphatidylglycerol synthase (n-C16:0) | CDP-1,2-dihexadecanoylglycerol + Glycerol 3-phosphate => CMP + proton + Phosphatidylglycerophosphate (dihexadecanoyl, n-C16:0) | cytosol | 2.7.8.5 | SMU20_RS03275 or pgsA | -
phosphatidylglycerol phosphate phosphatase (n-C16:0) | Water + Phosphatidylglycerophosphate (dihexadecanoyl, n-C16:0) => Phosphatidylglycerol (dihexadecanoyl, n-C16:0) + hydrogenphosphate | cytosol | 3.1.3.27 | SMU20_RS02370 | -
isotetradecanoyl-1-acylglycerol-3-phosphate O-acyltransferase | 1-isotetradecanoyl-sn-glycerol 3-phosphate (12-methyl-tridecanoyl, iso-C14) + fa1coa,Iso-C14:0 CoA Isotetradecanoyl-CoA => Coenzyme A + proton + 1,2-diisotetradecanoyl-sn-glycerol 3-phosphate (12-methyl-tridecanoyl, iso-C14) | cytosol | 2.3.1.51 | I6L88_RS06015 or SMU20_RS08145 | -
isotetradecanoyl-phosphatidate cytidylyltransferase | CTP + proton + 1,2-diisotetradecanoyl-sn-glycerol 3-phosphate (12-methyl-tridecanoyl, iso-C14) => CDP-1,2-diisotetradecanoylglycerol (12-methyl-tridecanoyl, iso-C14) + Diphosphate | cytosol | 2.7.7.41 | I6L88_RS00795 or SMU20_RS04390 | -
isotetradecanoyl-CDPdiacylglycerolsn-glycerol-3-phosphate 3-phosphatidyltransferase | CDP-1,2-diisotetradecanoylglycerol (12-methyl-tridecanoyl, iso-C14) + Glycerol 3-phosphate => CMP + proton + Phosphatidylglycerophosphate (12-methyltridecanoyl, iso-C14) | cytosol | 2.7.8.5 | SMU20_RS03275 or pgsA | -
isotetradecanoyl-Phosphatidylglycerophosphate phosphohydrolase | Water + Phosphatidylglycerophosphate (12-methyltridecanoyl, iso-C14) => Phosphatidylglycerol (12-methyltridecanoyl, iso-C14) + hydrogenphosphate | cytosol | 3.1.3.27 | SMU20_RS02370 | -
isotetradecanoyl-glycerol-3-phosphate O-acyltransferase | Glycerol 3-phosphate + proton + fa1coa,Iso-C14:0 CoA Isotetradecanoyl-CoA => 1-isotetradecanoyl-sn-glycerol 3-phosphate (12-methyl-tridecanoyl, iso-C14) + Coenzyme A | cytosol | 2.3.1.15 | WP_002268210.1 or (SMU20_RS00425 and SMU20_RS05240) | -
isopentadecanoyl-1-acylglycerol-3-phosphate O-acyltransferase | 1-isopentadecanoyl-sn-glycerol 3-phosphate (13-methyl-tetradecanoyl, iso-C15) + fa3coa,Iso-C15:0 CoA Isopentadecanoyl-CoA => Coenzyme A + proton + 1,2-diisopentadecanoyl-sn-glycerol 3-phosphate (13-methyl-tetradecanoyl, iso-C15) | cytosol | 2.3.1.51 | I6L88_RS06015 or SMU20_RS08145 | -
isopentadecanoyl-phosphatidate cytidylyltransferase | CTP + proton + 1,2-diisopentadecanoyl-sn-glycerol 3-phosphate (13-methyl-tetradecanoyl, iso-C15) => CDP-1,2-diisopentadecanoylglycerol (13-methyl-tetradecanoyl, iso-C15) + Diphosphate | cytosol | 2.7.7.41 | I6L88_RS00795 or SMU20_RS04390 | -
isopentadecanoyl-CDPdiacylglycerolsn-glycerol-3-phosphate 3-phosphatidyltransferase | CDP-1,2-diisopentadecanoylglycerol (13-methyl-tetradecanoyl, iso-C15) + Glycerol 3-phosphate => CMP + proton + Phosphatidylglycerophosphate (13-methyltetradecanoyl, iso-C15) | cytosol | 2.7.8.5 | pgsA or SMU20_RS03275 | -
isopentadecanoyl-Phosphatidylglycerophosphate phosphohydrolase | Water + Phosphatidylglycerophosphate (13-methyltetradecanoyl, iso-C15) => Phosphatidylglycerol (13-methyltetradecanoyl, iso-C15) + hydrogenphosphate | cytosol | 3.1.3.27 | SMU20_RS02370 | -
isopentadecanoyl-glycerol-3-phosphate O-acyltransferase | Glycerol 3-phosphate + proton + fa3coa,Iso-C15:0 CoA Isopentadecanoyl-CoA => 1-isopentadecanoyl-sn-glycerol 3-phosphate (13-methyl-tetradecanoyl, iso-C15) + Coenzyme A | cytosol | 2.3.1.15 | WP_002268210.1 or (SMU20_RS00425 and SMU20_RS05240) | -
isoheptadecanoyl-1-acylglycerol-3-phosphate O-acyltransferase | 1-isoheptadecanoyl-sn-glycerol 3-phosphate (15-methyl-hexadecanoyl, iso-C17) + fa11coa, Iso-C17:0 CoA Isoheptadecanoyl-CoA => Coenzyme A + 1,2-diisoheptadecanoyl-sn-glycerol 3-phosphate (15-methyl-hexadecanoyl, iso-C17) | cytosol | 2.3.1.51 | I6L88_RS06015 or SMU20_RS08145 | -
isoheptadecanoyl-phosphatidate cytidylyltransferase | CTP + proton + 1,2-diisoheptadecanoyl-sn-glycerol 3-phosphate (15-methyl-hexadecanoyl, iso-C17) => CDP-1,2-diisoheptadecanoylglycerol (15-methyl-hexadecanoyl, iso-C17) + Diphosphate | cytosol | 2.7.7.41 | I6L88_RS00795 or SMU20_RS04390 | -
isoheptadecanoyl-CDPdiacylglycerolsn-glycerol-3-phosphate 3-phosphatidyltransferase | CDP-1,2-diisoheptadecanoylglycerol (15-methyl-hexadecanoyl, iso-C17) + Glycerol 3-phosphate => CMP + proton + Phosphatidylglycerophosphate (15-methyl-hexadecanoyl, iso-C17) | cytosol | 2.7.8.5 | SMU20_RS03275 or pgsA | -
isoheptadecanoyl-Phosphatidylglycerophosphate phosphohydrolase | Water + Phosphatidylglycerophosphate (15-methyl-hexadecanoyl, iso-C17) => Phosphatidylglycerol (15-methyl-hexadecanoyl, iso-C17) + hydrogenphosphate | cytosol | 3.1.3.27 | SMU20_RS02370 | -
isoheptadecanoyl-CDPdiacylglycerol-serine O-phosphatidyltransferase | CDP-1,2-diisoheptadecanoylglycerol (15-methyl-hexadecanoyl, iso-C17) + L-serine => CMP + proton + Phosphatidylserine (15-methyl-hexadecanoyl, iso-C17) | cytosol | 2.7.8.8 | - | -
isoheptadecanoyl-phosphatidylserine decarboxylase | proton + Phosphatidylserine (15-methyl-hexadecanoyl, iso-C17) => Carbon dioxide + Phosphatidylethanolamine (15-methyl-hexadecanoyl, iso-C17) | cytosol | 4.1.1.65 | - | -
isoheptadecanoyl-phosphatidic acid phosphatase | Water + 1,2-diisoheptadecanoyl-sn-glycerol 3-phosphate (15-methyl-hexadecanoyl, iso-C17) => 1,2-Diisoheptadecanoyl-sn-glycerol + hydrogenphosphate | cytosol | 3.1.3.4 | - | -
isoheptadecanoyl-Diacylglycerol kinase | 1,2-Diisoheptadecanoyl-sn-glycerol + ATP => ADP + proton + 1,2-diisoheptadecanoyl-sn-glycerol 3-phosphate (15-methyl-hexadecanoyl, iso-C17) | cytosol | 2.7.1.107 | SMU20_RS01860 or I6L88_RS02015 | -
isoheptadecanoyl-glycerol-3-phosphate O-acyltransferase | Glycerol 3-phosphate + fa11coa, Iso-C17:0 CoA Isoheptadecanoyl-CoA => 1-isoheptadecanoyl-sn-glycerol 3-phosphate (15-methyl-hexadecanoyl, iso-C17) + Coenzyme A | cytosol | 2.3.1.15 | WP_002268210.1 or (SMU20_RS05240 and SMU20_RS00425) | -
isohexadecanoyl-1-acylglycerol-3-phosphate O-acyltransferase | 1-isohexadecanoyl-sn-glycerol 3-phosphate (14-methyl-pentadecanoyl, iso-C16) + fa6coa,Iso-C16:0 CoA Isohexadecanoyl-CoA => Coenzyme A + proton + 1,2-diisohexadecanoyl-sn-glycerol 3-phosphate (14-methyl-pentadecanoyl, iso-C16) | cytosol | 2.3.1.51 | I6L88_RS06015 or SMU20_RS08145 | -
isohexadecanoyl-phosphatidate cytidylyltransferase | CTP + proton + 1,2-diisohexadecanoyl-sn-glycerol 3-phosphate (14-methyl-pentadecanoyl, iso-C16) => CDP-1,2-diisohexadecanoylglycerol (14-methyl-pentadecanoyl, iso-C16) + Diphosphate | cytosol | 2.7.7.41 | SMU20_RS04390 or I6L88_RS00795 | -
isohexadecanoyl-CDPdiacylglycerolsn-glycerol-3-phosphate 3-phosphatidyltransferase | CDP-1,2-diisohexadecanoylglycerol (14-methyl-pentadecanoyl, iso-C16) + Glycerol 3-phosphate => CMP + proton + Phosphatidylglycerophosphate (14-methylpentadecanoyl, iso-C16) | cytosol | 2.7.8.5 | SMU20_RS03275 or pgsA | -
isohexadecanoyl-Phosphatidylglycerophosphate phosphohydrolase | Water + Phosphatidylglycerophosphate (14-methylpentadecanoyl, iso-C16) => Phosphatidylglycerol (14-methylpentadecanoyl, iso-C16) + hydrogenphosphate | cytosol | 3.1.3.27 | SMU20_RS02370 | -
isohexadecanoyl-glycerol-3-phosphate O-acyltransferase | Glycerol 3-phosphate + proton + fa6coa,Iso-C16:0 CoA Isohexadecanoyl-CoA => 1-isohexadecanoyl-sn-glycerol 3-phosphate (14-methyl-pentadecanoyl, iso-C16) + Coenzyme A | cytosol | 2.3.1.15 | WP_002268210.1 or (SMU20_RS00425 and SMU20_RS05240) | -
anteisopentadecanoyl-1-acylglycerol-3-phosphate O-acyltransferase | 1-anteisopentadecanoyl-sn-glycerol 3-phosphate (12-methyl-tetradecanoyl, anteiso-C15) + fa4coa,Anteiso-C15:0 CoA Anteisopentadecanoyl-CoA => Coenzyme A + proton + 1,2-dianteisopentadecanoyl-sn-glycerol 3-phosphate (12-methyl-tetradecanoyl, anteiso-C15) | cytosol | 2.3.1.51 | I6L88_RS06015 or SMU20_RS08145 | -
anteisopentadecanoyl-phosphatidate cytidylyltransferase | CTP + proton + 1,2-dianteisopentadecanoyl-sn-glycerol 3-phosphate (12-methyl-tetradecanoyl, anteiso-C15) => CDP-1,2-dianteisopentadecanoylglycerol (12-methyl-tetradecanoyl, anteiso-C15) + Diphosphate | cytosol | 2.7.7.41 | I6L88_RS00795 or SMU20_RS04390 | -
anteisopentadecanoyl-CDPdiacylglycerolsn-glycerol-3-phosphate 3-phosphatidyltransferase | CDP-1,2-dianteisopentadecanoylglycerol (12-methyl-tetradecanoyl, anteiso-C15) + Glycerol 3-phosphate => CMP + proton + Phosphatidylglycerophosphate (12-methyl-tetradecanoyl, anteiso-C15) | cytosol | 2.7.8.5 | pgsA or SMU20_RS03275 | -
anteisopentadecanoyl-Phosphatidylglycerophosphate phosphohydrolase | Water + Phosphatidylglycerophosphate (12-methyl-tetradecanoyl, anteiso-C15) => Phosphatidylglycerol (12-methyl-tetradecanoyl, anteiso-C15) + hydrogenphosphate | cytosol | 3.1.3.27 | SMU20_RS02370 | -
anteisopentadecanoyl-glycerol-3-phosphate O-acyltransferase | fa4coa,Anteiso-C15:0 CoA Anteisopentadecanoyl-CoA + Glycerol 3-phosphate + proton => 1-anteisopentadecanoyl-sn-glycerol 3-phosphate (12-methyl-tetradecanoyl, anteiso-C15) + Coenzyme A | cytosol | 2.3.1.15 | WP_002268210.1 or (SMU20_RS00425 and SMU20_RS05240) | -
anteisoheptadecanoyl-1-acylglycerol-3-phosphate O-acyltransferase | 1-anteisoheptadecanoyl-sn-glycerol 3-phosphate (14-methyl-hexadecanoyl, anteiso-C17) + fa12coa,Anteiso-C17:0 CoA Anteisoheptadecanoyl-CoA => Coenzyme A + 1,2-dianteisoheptadecanoyl-sn-glycerol 3-phosphate (14-methyl-hexadecanoyl, anteiso-C17) | cytosol | 2.3.1.51 | SMU20_RS08145 or I6L88_RS06015 | -
anteisoheptadecanoyl-phosphatidate cytidylyltransferase | CTP + proton + 1,2-dianteisoheptadecanoyl-sn-glycerol 3-phosphate (14-methyl-hexadecanoyl, anteiso-C17) => CDP-1,2-dianteisoheptadecanoylglycerol (14-methyl-hexadecanoyl, anteiso-C17) + Diphosphate | cytosol | 2.7.7.41 | I6L88_RS00795 or SMU20_RS04390 | -
anteisoheptadecanoyl-CDPdiacylglycerolsn-glycerol-3-phosphate 3-phosphatidyltransferase | CDP-1,2-dianteisoheptadecanoylglycerol (14-methyl-hexadecanoyl, anteiso-C17) + Glycerol 3-phosphate => CMP + proton + Phosphatidylglycerophosphate (14-methyl-hexadecanoyl, anteiso-C17) | cytosol | 2.7.8.5 | SMU20_RS03275 or pgsA | -
anteisoheptadecanoyl-Phosphatidylglycerophosphate phosphohydrolase | Water + Phosphatidylglycerophosphate (14-methyl-hexadecanoyl, anteiso-C17) => Phosphatidylglycerol (14-methyl-hexadecanoyl, anteiso-C17) + hydrogenphosphate | cytosol | 3.1.3.27 | SMU20_RS02370 | -
anteisoheptadecanoyl-CDPdiacylglycerol-serine O-phosphatidyltransferase | CDP-1,2-dianteisoheptadecanoylglycerol (14-methyl-hexadecanoyl, anteiso-C17) + L-serine => CMP + proton + Phosphatidylserine (14-methyl-hexadecanoyl, anteiso-C17) | cytosol | 2.7.8.8 | - | -
anteisoheptadecanoyl-phosphatidylserine decarboxylase | proton + Phosphatidylserine (14-methyl-hexadecanoyl, anteiso-C17) => Carbon dioxide + Phosphatidylethanolamine (14-methyl-hexadecanoyl, anteiso-C17) | cytosol | 4.1.1.65 | - | -
anteisoheptadecanoyl-phosphatidic acid phosphatase | Water + 1,2-dianteisoheptadecanoyl-sn-glycerol 3-phosphate (14-methyl-hexadecanoyl, anteiso-C17) => 1,2-Dianteisoheptadecanoyl-sn-glycerol + hydrogenphosphate | cytosol | 3.1.3.4 | - | -
anteisoheptadecanoyl-UDP-glucosyltransferase (monoglucosyl) | 1,2-Dianteisoheptadecanoyl-sn-glycerol + UDPglucose <=> proton + Monoglucosyl-1,2 dianteisoheptadecanoylglycerol + UDP | cytosol | - | - | -
anteisoheptadecanoyl-UDP-glucosyltransferase (diglucosyl) | Monoglucosyl-1,2 dianteisoheptadecanoylglycerol + UDPglucose <=> Diglucosyl-1,2 dianteisoheptadecanoylglycerol + proton + UDP | cytosol | - | - | -
anteisoheptadecanoyl-Diacylglycerol kinase | 1,2-Dianteisoheptadecanoyl-sn-glycerol + ATP => ADP + proton + 1,2-dianteisoheptadecanoyl-sn-glycerol 3-phosphate (14-methyl-hexadecanoyl, anteiso-C17) | cytosol | 2.7.1.107 | I6L88_RS02015 or SMU20_RS01860 | -
anteisoheptadecanoyl-glycerol-3-phosphate O-acyltransferase | fa12coa,Anteiso-C17:0 CoA Anteisoheptadecanoyl-CoA + Glycerol 3-phosphate => 1-anteisoheptadecanoyl-sn-glycerol 3-phosphate (14-methyl-hexadecanoyl, anteiso-C17) + Coenzyme A | cytosol | 2.3.1.15 | WP_002268210.1 or (SMU20_RS05240 and SMU20_RS00425) | -
6-carboxyhexanoate-CoA ligase | ATP + Coenzyme A + Pimelate => AMP + Pimeloyl-CoA + Diphosphate | cytosol | 6.2.1.14 | - | -
diacylglycerol kinase (n-C12:0) | 1,2-Diacyl-sn-glycerol (didodecanoyl, n-C12:0) + ATP => ADP + proton + 1,2-didodecanoyl-sn-glycerol 3-phosphate | cytosol | 2.7.1.107 | SMU20_RS01860 or I6L88_RS02015 | -
CDP-diacylglycerol synthetase (n-C12:0) | CTP + proton + 1,2-didodecanoyl-sn-glycerol 3-phosphate => CDP-1,2-didodecanoylglycerol + Diphosphate | cytosol | 2.7.7.41 | I6L88_RS00795 or SMU20_RS04390 | -
Phosphatidylglycerol synthase (n-C12:0) | CDP-1,2-didodecanoylglycerol + Glycerol 3-phosphate => CMP + proton + Phosphatidylglycerophosphate (didodecanoyl, n-C12:0) | cytosol | 2.7.8.5 | SMU20_RS03275 or pgsA | -
phosphatidylglycerol phosphate phosphatase (n-C14:0) | Water + Phosphatidylglycerophosphate (didodecanoyl, n-C12:0) => Phosphatidylglycerol (didodecanoyl, n-C12:0) + hydrogenphosphate | cytosol | 3.1.3.27 | SMU20_RS02370 | -
diacylglycerol kinase (n-C14:0) | 1,2-Diacyl-sn-glycerol (ditetradecanoyl, n-C14:0) + ATP => ADP + proton + 1,2-ditetradecanoyl-sn-glycerol 3-phosphate | cytosol | 2.7.1.107 | I6L88_RS02015 or SMU20_RS01860 | -
diacylglycerol kinase (n-C14:1) | 1,2-Diacyl-sn-glycerol (ditetradec-7-enoyl, n-C14:1) + ATP => ADP + proton + 1,2-ditetradec-7-enoyl-sn-glycerol 3-phosphate | cytosol | 2.7.1.107 | I6L88_RS02015 or SMU20_RS01860 | -
CDP-diacylglycerol synthetase (n-C14:1) | CTP + proton + 1,2-ditetradec-7-enoyl-sn-glycerol 3-phosphate => CDP-1,2-ditetradec-7-enoylglycerol + Diphosphate | cytosol | 2.7.7.41 | SMU20_RS04390 or I6L88_RS00795 | -
Phosphatidylglycerol synthase (n-C14:1) | CDP-1,2-ditetradec-7-enoylglycerol + Glycerol 3-phosphate => CMP + proton + Phosphatidylglycerophosphate (ditetradec-7-enoyl, n-C14:1) | cytosol | 2.7.8.5 | pgsA or SMU20_RS03275 | -
phosphatidylglycerol phosphate phosphatase (n-C14:1) | Water + Phosphatidylglycerophosphate (ditetradec-7-enoyl, n-C14:1) => Phosphatidylglycerol (ditetradec-7-enoyl, n-C14:1) + hydrogenphosphate | cytosol | 3.1.3.27 | SMU20_RS02370 | -
diacylglycerol kinase (n-C16:0) | 1,2-Diacyl-sn-glycerol (dihexadecanoyl, n-C16:0) + ATP => ADP + proton + 1,2-dihexadecanoyl-sn-glycerol 3-phosphate | cytosol | 2.7.1.107 | I6L88_RS02015 or SMU20_RS01860 | -
diacylglycerol kinase (n-C16:1) | 1,2-Diacyl-sn-glycerol (dihexadec-9-enoyl, n-C16:1) + ATP => ADP + proton + 1,2-dihexadec-9-enoyl-sn-glycerol 3-phosphate | cytosol | 2.7.1.107 | SMU20_RS01860 or I6L88_RS02015 | -
CDP-diacylglycerol synthetase (n-C16:1) | CTP + proton + 1,2-dihexadec-9-enoyl-sn-glycerol 3-phosphate => CDP-1,2-dihexadec-9-enoylglycerol + Diphosphate | cytosol | 2.7.7.41 | I6L88_RS00795 or SMU20_RS04390 | -
Phosphatidylglycerol synthase (n-C16:1) | CDP-1,2-dihexadec-9-enoylglycerol + Glycerol 3-phosphate => CMP + proton + Phosphatidylglycerophosphate (dihexadec-9-enoyl, n-C16:1) | cytosol | 2.7.8.5 | SMU20_RS03275 or pgsA | -
phosphatidylglycerol phosphate phosphatase (n-C16:1) | Water + Phosphatidylglycerophosphate (dihexadec-9-enoyl, n-C16:1) => Phosphatidylglycerol (dihexadec-9-enoyl, n-C16:1) + hydrogenphosphate | cytosol | 3.1.3.27 | SMU20_RS02370 | -
diacylglycerol kinase (n-C18:1) | 1,2-Diacyl-sn-glycerol (dioctadec-11-enoyl, n-C18:1) + ATP => ADP + proton + 1,2-dioctadec-11-enoyl-sn-glycerol 3-phosphate | cytosol | 2.7.1.107 | SMU20_RS01860 or I6L88_RS02015 | -
CDP-diacylglycerol synthetase (n-C18:1) | CTP + proton + 1,2-dioctadec-11-enoyl-sn-glycerol 3-phosphate => CDP-1,2-dioctadec-11-enoylglycerol + Diphosphate | cytosol | 2.7.7.41 | I6L88_RS00795 or SMU20_RS04390 | -
Phosphatidylglycerol synthase (n-C18:1) | CDP-1,2-dioctadec-11-enoylglycerol + Glycerol 3-phosphate => CMP + proton + Phosphatidylglycerophosphate (dioctadec-11-enoyl, n-C18:1) | cytosol | 2.7.8.5 | SMU20_RS03275 or pgsA | -
phosphatidylglycerol phosphate phosphatase (n-C18:1) | Water + Phosphatidylglycerophosphate (dioctadec-11-enoyl, n-C18:1) => Phosphatidylglycerol (dioctadec-11-enoyl, n-C18:1) + hydrogenphosphate | cytosol | 3.1.3.27 | SMU20_RS02370 | -
Ethanolamine-Phosphate Cytidylyltransferase | (2-Aminoethyl)phosphonate + CTP + proton => CMP-2-aminoethylphosphonate + Diphosphate | cytosol | 2.7.7.14 | SMU20_RS04335 | -
Glycerophosphodiester Phosphodiesterase (Glycerophosphocholine) | sn-Glycero-3-phosphocholine + Water => Choline + Glycerol 3-phosphate + proton | cytosol | 3.1.4.2, 3.1.4.46 | WP_002264577.1 or SMU20_RS01280 or SMU20_RS02735 | -
Choline dehydrogenase (NADP) | Choline + Nicotinamide adenine dinucleotide phosphate <=> betaine aldehyde + proton + Nicotinamide adenine dinucleotide phosphate - reduced | cytosol | - | SMU20_RS01090 or SMU20_RS04850 | -
Choline Kinase | ATP + Choline => ADP + choline phosphate(1-) + proton | cytosol | 2.7.1.32 | WP_002265109.1 or SMU20_RS01235 | -
glycerol-3-phosphate acyltransferase (C12:0) | Dodecanoyl-ACP (n-C12:0ACP) + Glycerol 3-phosphate => 1-acyl-sn-glycerol 3-phosphate(2-) + acyl carrier protein | cytosol | 2.3.1.15 | WP_002268210.1 or (SMU20_RS00425 and SMU20_RS05240) | -
1-tetradecanoyl-sn-glycerol 3-phosphate O-acyltransferase (n-C12:0) | 1-acyl-sn-glycerol 3-phosphate(2-) + Dodecanoyl-ACP (n-C12:0ACP) => acyl carrier protein + 1,2-didodecanoyl-sn-glycerol 3-phosphate | cytosol | 2.3.1.51 | I6L88_RS06015 or SMU20_RS08145 | -
glycerol-3-phosphate acyltransferase (C14:0) | Glycerol 3-phosphate + Myristoyl-ACP (n-C14:0ACP) => 1-tetradecanoyl-sn-glycerol 3-phosphate + acyl carrier protein | cytosol | 2.3.1.15 | WP_002268210.1 or (SMU20_RS00425 and SMU20_RS05240) | -
1-tetradecanoyl-sn-glycerol 3-phosphate O-acyltransferase (n-C14:0) | 1-tetradecanoyl-sn-glycerol 3-phosphate + Myristoyl-ACP (n-C14:0ACP) => acyl carrier protein + 1,2-ditetradecanoyl-sn-glycerol 3-phosphate | cytosol | 2.3.1.51 | SMU20_RS08145 or I6L88_RS06015 | -
glycerol-3-phosphate acyltransferase (C14:1) | Glycerol 3-phosphate + cis-tetradec-7-enoyl-[acyl-carrier protein] (n-C14:1) => 1-tetradec-7-enoyl-sn-glycerol 3-phosphate + acyl carrier protein | cytosol | 2.3.1.15 | WP_002268210.1 or (SMU20_RS05240 and SMU20_RS00425) | -
1-tetradec-7-enoyl-sn-glycerol 3-phosphate O-acyltransferase (n-C14:1) | 1-tetradec-7-enoyl-sn-glycerol 3-phosphate + cis-tetradec-7-enoyl-[acyl-carrier protein] (n-C14:1) => acyl carrier protein + 1,2-ditetradec-7-enoyl-sn-glycerol 3-phosphate | cytosol | 2.3.1.51 | SMU20_RS08145 or I6L88_RS06015 | -
glycerol-3-phosphate acyltransferase (C16:0) | Glycerol 3-phosphate + Palmitoyl-ACP (n-C16:0ACP) => 1-hexadecanoyl-sn-glycerol 3-phosphate + acyl carrier protein | cytosol | 2.3.1.15 | WP_002268210.1 or (SMU20_RS05240 and SMU20_RS00425) | -
1-hexadecanoyl-sn-glycerol 3-phosphate O-acyltransferase (n-C16:0) | 1-hexadecanoyl-sn-glycerol 3-phosphate + Palmitoyl-ACP (n-C16:0ACP) => acyl carrier protein + 1,2-dihexadecanoyl-sn-glycerol 3-phosphate | cytosol | 2.3.1.51 | I6L88_RS06015 or SMU20_RS08145 | -
glycerol-3-phosphate acyltransferase (C16:1) | Glycerol 3-phosphate + cis-hexadec-9-enoyl-[acyl-carrier protein] (n-C16:1) => 1-hexadec-9-enoyl-sn-glycerol 3-phosphate + acyl carrier protein | cytosol | 2.3.1.15 | WP_002268210.1 or (SMU20_RS05240 and SMU20_RS00425) | -
1-hexadec-7-enoyl-sn-glycerol 3-phosphate O-acyltransferase (n-C16:1) | 1-hexadec-9-enoyl-sn-glycerol 3-phosphate + cis-hexadec-9-enoyl-[acyl-carrier protein] (n-C16:1) => acyl carrier protein + 1,2-dihexadec-9-enoyl-sn-glycerol 3-phosphate | cytosol | 2.3.1.51 | I6L88_RS06015 or SMU20_RS08145 | -
glycerol-3-phosphate acyltransferase (C18:0) | Glycerol 3-phosphate + Octadecanoyl-ACP (n-C18:0ACP) => 1-octadecanoyl-sn-glycerol 3-phosphate + acyl carrier protein | cytosol | 2.3.1.15 | WP_002268210.1 or (SMU20_RS05240 and SMU20_RS00425) | -
1-octadecanoyl-sn-glycerol 3-phosphate O-acyltransferase (n-C18:0) | 1-octadecanoyl-sn-glycerol 3-phosphate + Octadecanoyl-ACP (n-C18:0ACP) => acyl carrier protein + 1,2-dioctadecanoyl-sn-glycerol 3-phosphate | cytosol | 2.3.1.51 | SMU20_RS08145 or I6L88_RS06015 | -
glycerol-3-phosphate acyltransferase (C18:1) | Glycerol 3-phosphate + cis-octadec-11-enoyl-[acyl-carrier protein] (n-C18:1) => 1-octadec-11-enoyl-sn-glycerol 3-phosphate + acyl carrier protein | cytosol | 2.3.1.15 | WP_002268210.1 or (SMU20_RS00425 and SMU20_RS05240) | -
1-octadec-7-enoyl-sn-glycerol 3-phosphate O-acyltransferase (n-C18:1) | 1-octadec-11-enoyl-sn-glycerol 3-phosphate + cis-octadec-11-enoyl-[acyl-carrier protein] (n-C18:1) => acyl carrier protein + 1,2-dioctadec-11-enoyl-sn-glycerol 3-phosphate | cytosol | 2.3.1.51 | SMU20_RS08145 or I6L88_RS06015 | -
glycerol-3-phosphate cytidylyltransferase | CTP + Glycerol 3-phosphate + proton => CDPglycerol + Diphosphate | cytosol | 2.7.7.39 | - | -
Glycerol-3-Phosphate Dehydrogenase (NAD) | Glycerol 3-phosphate + Nicotinamide adenine dinucleotide <=> Dihydroxyacetone phosphate + proton + Nicotinamide adenine dinucleotide - reduced | cytosol | 1.1.1.94 | SMU20_RS03930 or SMU20_RS03930 | -
Acyl-CoA:glycerone-phosphate O-acyltransferase | Acyl coenzyme A + Dihydroxyacetone phosphate <=> 1-acylglycerone 3-phosphate(2-) + Coenzyme A + proton | cytosol | - | metA or SMU20_RS09220 | -
glycerol-3-phosphate dehydrogenase (NADP) | Glycerol 3-phosphate + Nicotinamide adenine dinucleotide phosphate => Dihydroxyacetone phosphate + proton + Nicotinamide adenine dinucleotide phosphate - reduced | cytosol | 1.1.1.94 | SMU20_RS03930 or SMU20_RS03930 | -
glycerol-3-phosphate dehydrogenase (ubiquinone-8) | Glycerol 3-phosphate + Ubiquinone-8 => Dihydroxyacetone phosphate + Ubiquinol-8 | cytosol | 1.1.99.5 | WP_002267324.1 | -
glycerol 3 phosphate dehydrogenase FAD | Flavin adenine dinucleotide oxidized + Glycerol 3-phosphate => Dihydroxyacetone phosphate + Flavin adenine dinucleotide reduced | cytosol | 1.1.5.3 | WP_002267324.1 | -
Glycerophosphodiester phosphodiesterase (Glycerophosphoethanolamine) | sn-Glycero-3-phosphoethanolamine + Water => Ethanolamine + Glycerol 3-phosphate + proton | cytosol | 3.1.4.46 | SMU20_RS02735 or SMU20_RS01280 or WP_002264577.1 | -
Glycerophosphodiester phosphodiesterase (Glycerophosphoglycerol) | Glycerophosphoglycerol + Water => Glycerol 3-phosphate + Glycerol + proton | cytosol | 3.1.4.46 | SMU20_RS02735 or SMU20_RS01280 or WP_002264577.1 | -
anteisopentadecanoyl-Diacylglycerol kinase | 1,2-Dianteisopentadecanoyl-sn-glycerol + ATP => ADP + proton + 1,2-dianteisopentadecanoyl-sn-glycerol 3-phosphate (12-methyl-tetradecanoyl, anteiso-C15) | cytosol | 2.7.1.107 | I6L88_RS02015 or SMU20_RS01860 | -
isohexadecanoyl-Diacylglycerol kinase | 1,2-Diisohexadecanoyl-sn-glycerol + ATP => ADP + proton + 1,2-diisohexadecanoyl-sn-glycerol 3-phosphate (14-methyl-pentadecanoyl, iso-C16) | cytosol | 2.7.1.107 | SMU20_RS01860 or I6L88_RS02015 | -
isopentadecanoyl-Diacylglycerol kinase | 1,2-Diisopentadecanoyl-sn-glycerol + ATP => ADP + proton + 1,2-diisopentadecanoyl-sn-glycerol 3-phosphate (13-methyl-tetradecanoyl, iso-C15) | cytosol | 2.7.1.107 | SMU20_RS01860 or I6L88_RS02015 | -
isotetradecanoyl-Diacylglycerol kinase | 1,2-Diisotetradecanoyl-sn-glycerol + ATP => ADP + proton + 1,2-diisotetradecanoyl-sn-glycerol 3-phosphate (12-methyl-tridecanoyl, iso-C14) | cytosol | 2.7.1.107 | I6L88_RS02015 or SMU20_RS01860 | -
Lysolecithin 2,3-acylmutase | 2-Acyl-Sn-Glycero-3-Phosphocholine <=> lysophosphatidylcholine | cytosol | - | WP_002269435.1 or SMU20_RS09055 | -
Phosphoethanolamine Cytidyltransferase | CTP + O-phosphonatoethanaminium(1-) + proton => CDP-ethanolamine(1-) + Diphosphate | cytosol | 2.7.7.14 | SMU20_RS04335 | -
Alkyl Acylglycerol Phosphoethanolamine Transferase | 1-alkyl 2-acylglycerol + CDP-ethanolamine(1-) + proton => 1-alkyl 2-acylglycerol 3-phosphoethanolamine + CMP + Water | cytosol | - | WP_002267020.1 or SMU20_RS05970 | -

Subsystem: Glycerophospholipid metabolism